# Streptomycin biosynthesis - Bifidobacterium animalis subsp. lactis DSM 10140
KEGG pathway blt00521
Organism: Bifidobacterium animalis subsp. lactis DSM 10140 (Prokaryotes > Bacteria > Actinomycetota > Bifidobacterium)
Genes are placed on KEGG's reference pathway by orthology. The organism may not use every step.
Class: Metabolism > Biosynthesis of other secondary metabolites

[dTDP-L-Rha biosynthesis, Glc-1P => dTDP-L-Rha (module M00793, complete in this genome)]
Step 1: D-Glucose 1-phosphate => dTDP-glucose. dTTP + D-Glucose 1-phosphate <=> Diphosphate + dTDP-glucose (R02328, EC 2.7.7.24). Catalysed by glucose-1-phosphate thymidylyltransferase: Balat_1376.
Step 2: dTDP-glucose => dTDP-4-oxo-6-deoxy-D-glucose. dTDP-glucose <=> dTDP-4-oxo-6-deoxy-D-glucose + H2O (R06513, EC 4.2.1.46). Catalysed by dTDP-glucose 4,6-dehydratase: Balat_1378.
Step 3: dTDP-4-oxo-6-deoxy-D-glucose <=> dTDP-4-dehydro-beta-L-rhamnose (R06514, EC 5.1.3.13). Catalysed by dTDP-4-dehydrorhamnose 3,5-epimerase/reductase: Balat_1377.
Step 4: dTDP-4-dehydro-beta-L-rhamnose => dTDP-L-rhamnose. dTDP-L-rhamnose + NADP+ <=> dTDP-4-dehydro-beta-L-rhamnose + NADPH + H+ (R02777, EC 1.1.1.133). Catalysed by dTDP-4-dehydrorhamnose 3,5-epimerase/reductase: Balat_1377.

[Further reactions]
D-Glucose 1-phosphate <=> D-Glucose 6-phosphate (R08639, EC 5.4.2.2). Catalysed by phosphoglucomutase: Balat_0425.
D-Glucose 6-phosphate <=> 1D-myo-Inositol 3-phosphate (R07324, EC 5.5.1.4). Catalysed by myo-inositol-1-phosphate synthase: Balat_0219.
1D-myo-Inositol 3-phosphate => myo-Inositol. 1D-myo-Inositol 3-phosphate + H2O <=> myo-Inositol + Orthophosphate (R01187, EC 3.1.3.25). Catalysed by myo-inositol-1(or 4)-monophosphatase: Balat_0639.

[Modules complete in this genome]
dTDP-L-Rha biosynthesis, Glc-1P => dTDP-L-Rha (M00793)
